Tryptophan metabolism in Bacteroides sp. An322 & UBA1451 (metagenomic species pangenome msp_0736c)
Subsystem of Gut microbiome atlas model msp_0736c, a genome-scale metabolic model of Bacteroides sp. An322 & UBA1451 (metagenomic species pangenome msp_0736c). It holds 3 reactions.
The model file names no subsystems; reactions are grouped by the subsystem or pathway that their identifiers have in BiGG, VMH, KEGG or MetaCyc, so a group may be only a fragment of its pathway.

1. 3-Indoleacetonitrile aminohydrolase (rxn02219), EC 3.5.5.1
   2 H2O + 3-Indoleacetonitrile <=> NH3 + Indoleacetate  (cytosol)

2. Indole-3-acetamide amidohydrolase (rxn02222), EC 3.5.1.4
   H2O + Indole-3-acetamide => NH3 + Indoleacetate  (cytosol)

3. 2-Amino-3-carboxymuconate semialdehyde carboxy-lyase (rxn03003), EC 4.1.1.45
   2 H+ + 2-Amino-3-carboxymuconate semialdehyde <=> CO2 + 2-Aminomuconate semialdehyde  (cytosol)